Membrane bioenergetics in Yokenella regensburgei ATCC 49455
Subsystem of EMBL GEMs Yokenella regensburgei ATCC 49455, a genome-scale metabolic model of Yokenella regensburgei ATCC 49455. It holds 3 reactions and 2 genes.
The model file names no subsystems; reactions are grouped by the subsystem or pathway that their identifiers have in BiGG, VMH, KEGG or MetaCyc, so a group may be only a fragment of its pathway.

- FMN + H+ + Nicotinamide adenine dinucleotide phosphate - reduced => Nicotinamide adenine dinucleotide phosphate + Flavin mononucleotide reduced in the cytosol. FMN reductase  NADPH dependent, encoded by WP_038258693.1.
- H+ + Nicotinamide adenine dinucleotide - reduced + Menaquinone 7 => Nicotinamide adenine dinucleotide + Menaquinol 7 in the cytosol. NADH dehydrogenase  Menaquinone 7  no proton, encoded by WP_038257619.1.
- 2 H+ [cytosol] + Nitrate [cytosol] + Menaquinol 7 [cytosol] => H2O [cytosol] + Nitrite [cytosol] + 2 H+ [extracellular space] + Menaquinone 7 [cytosol]. Nitrate reductase, no gene assigned.